Turicibacter_0 (cgj-tang/MAMBO_MCMC_run): Nitrogen metabolism
Organism: an organism or community that the file does not name
3 reactions and 3 genes.
The model file names no subsystems; reactions are grouped by the subsystem or pathway that their identifiers have in BiGG, VMH, KEGG or MetaCyc, so a group may be only a fragment of its pathway.

1. ammonium-hydroxide:NADP+ oxidoreductase (rxn00568_c0), EC 1.6.6.-, 1.7.1.15, 1.7.1.4
   3 NADH + 5 H+ + Nitrite => 2 H2O + 3 NAD + NH3  (cytosol_0)
   Genes: ((kb|g.3046.peg.2233) and unknown genes or (kb|g.3046.peg.2216) or (kb|g.3046.peg.2031)

2. ammonium-hydroxide:NAD(P)+ oxidoreductase (rxn00569_c0), EC 1.7.1.4
   3 NADPH + 5 H+ + Nitrite => 2 H2O + 3 NADP + NH3  (cytosol_0)
   Genes: (kb|g.3046.peg.2216) or (kb|g.3046.peg.2031)

3. carbamate hydro-lyase (rxn05064_c0), EC 3.5.1.110, 4.2.1.104
   2 H+ + Carbamate <=> CO2 + NH3  (cytosol_0)
   Genes: unknown gene

Genes: kb|g.3046.peg.2233, kb|g.3046.peg.2216, kb|g.3046.peg.2031